# Carbapenem biosynthesis - Streptococcus pneumoniae ATCC 700669 (serotype 23F ST81 lineage)
KEGG pathway sne00332
Organism: Streptococcus pneumoniae ATCC 700669 (serotype 23F ST81 lineage) (Prokaryotes > Bacteria > Bacilli > Streptococcus)
Derived from the reference map by orthology, which does not show that the pathway is active here.
Class: Metabolism > Biosynthesis of other secondary metabolites

Reactions:
- L-Glutamate => L-Glutamyl 5-phosphate. ATP + L-Glutamate <=> ADP + L-Glutamyl 5-phosphate (R00239, EC 2.7.2.11). Catalysed by glutamate 5-kinase: proB (SPN23F08540).
- L-Glutamyl 5-phosphate => L-Glutamate 5-semialdehyde. L-Glutamate 5-semialdehyde + Orthophosphate + NADP+ <=> L-Glutamyl 5-phosphate + NADPH + H+ (R03313, EC 1.2.1.41). Catalysed by glutamate-5-semialdehyde dehydrogenase: proA (SPN23F08550).
